One subsystem of KBase model GCF_000024065.1, a genome-scale metabolic model of Jonesia denitrificans DSM 20603: 8 reactions and 6 genes.
The model file names no subsystems; reactions are grouped by the subsystem or pathway that their identifiers have in BiGG, VMH, KEGG or MetaCyc, so a group may be only a fragment of its pathway.

- L-2-Amino-6-oxopimelate => H2O + H+ + tetrahydrodipicolinate in the cytosol. rxn03012 (EC 3.5.99.-), no gene assigned.
- CoA + N-Succinyl-L-2-amino-6-oxopimelate => H2O + Succinyl-CoA + tetrahydrodipicolinate in the cytosol. Succinyl-CoA:2,3,4,5-tetrahydropyridine-2,6-dicarboxylate N-succinyltransferase (EC 2.3.1.117), encoded by JDEN_RS04030.
- H2O + N-Succinyl-L-2,6-diaminopimelate <=> Succinate + LL-2,6-Diaminopimelate in the cytosol. N-Succinyl-LL-2,6-diaminoheptanedioate amidohydrolase (EC 3.5.1.18), encoded by JDEN_RS04035.
- LL-2,6-Diaminopimelate <=> meso-2,6-Diaminopimelate in the cytosol. LL-2,6-Diaminoheptanedioate 2-epimerase (EC 5.1.1.7), encoded by JDEN_RS05260.
- ATP + meso-2,6-Diaminopimelate + UDP-N-acetylmuramoyl-L-alanyl-D-glutamate => ADP + Phosphate + H+ + UDP-N-acetylmuramoyl-L-alanyl-D-gamma-glutamyl-meso-2-6-diaminopimelate in the cytosol. UDP-N-acetylmuramoyl-L-alanyl-D-glutamate:(L)-meso-2,6-diaminoheptanedioate gamma-ligase (ADP-forming) (EC 6.3.2.13), encoded by JDEN_RS05360.
- ATP + Ala-Ala + UDP-N-acetylmuramoyl-L-alanyl-D-gamma-glutamyl-meso-2-6-diaminopimelate => ADP + Phosphate + H+ + UDP-N-acetylmuramoyl-L-alanyl-D-glutamyl-6-carboxy-L-lysyl-D-alanyl- D-alanine in the cytosol. UDP-N-acetylmuramoyl-L-alanyl-D-glutamyl-meso-2,6-diaminoheptanedioate:D-alanyl-D-alanine ligase(ADP-forming) (EC 6.3.2.10, 6.3.2.15), no gene assigned.
- H+ + meso-2,6-Diaminopimelate => CO2 + L-Lysine in the cytosol. meso-2,6-diaminoheptanedioate carboxy-lyase (L-lysine-forming) (EC 4.1.1.20), encoded by JDEN_RS09040 and JDEN_RS13285.
- NADPH + H+ + Dihydrodipicolinate => NADP + tetrahydrodipicolinate in the cytosol. 2,3,4,5-Tetrahydrodipicolinate:NADP+ oxidoreductase (EC 1.3.1.26), no gene assigned.

Genes: JDEN_RS05260, JDEN_RS05360, JDEN_RS09040, JDEN_RS13285, JDEN_RS04030, JDEN_RS04035

Subsystem: Lysine biosynthesis